One subsystem of B_producta (DriesClose/Validation-PaRMMoSaHN), a genome-scale metabolic model of an organism or community that the file does not name: 9 reactions and 5 genes.

- ATP + Nicotinamide ribonucleotide ⇌ PPi + NAD in the cytosol. ATP:nicotinamide-nucleotide adenylyltransferase (EC 2.7.7.18), encoded by OCPOBL_07080. KEGG R00137; MetaNetX MNXR95841.
- H2O + O2 + L-Aspartate → H2O2 + NH3 + Oxaloacetate in the cytosol. L-Aspartic acid:oxygen oxidoreductase (deaminating) (EC 1.4.3.16), encoded by OCPOBL_14035. KEGG R00357; MetaNetX MNXR96088.
- O2 + L-Aspartate → H+ + H2O2 + Iminoaspartate in the cytosol. L-aspartate:oxygen oxidoreductase (EC 1.4.3.16), encoded by OCPOBL_14035. KEGG R00481; MetaNetX MNXR96094.
- Iminoaspartate + Glycerone-phosphate → 2 H2O + Phosphate + Quinolinate in the cytosol. glycerone phosphate:iminosuccinate alkyltransferase (cyclizing) (EC 2.5.1.72), encoded by OCPOBL_14040. KEGG R04292; MetaNetX MNXR103400.
- H+ + PRPP + Quinolinate → PPi + CO2 + Nicotinate ribonucleotide in the cytosol. Nicotinate-nucleotide:pyrophosphate phosphoribosyltransferase (carboxylating) (EC 2.4.2.19), encoded by OCPOBL_14030. KEGG R03348; MetaNetX MNXR101980.
- ATP + Nicotinate ribonucleotide ⇌ PPi + Deamido-NAD in the cytosol. ATP:nicotinamide-nucleotide adenylyltransferase (EC 2.7.7.18), encoded by OCPOBL_07080. KEGG R03005; MetaNetX MNXR101978.
- NH3 + ATP + Deamido-NAD → PPi + 2 H+ + NAD + AMP in the cytosol. deamido-NAD+:ammonia ligase (AMP-forming) (EC 6.3.5.1), encoded by OCPOBL_24195. KEGG R00189; MetaNetX MNXR101897.
- H2O + ATP + L-Glutamine + Deamido-NAD → PPi + 2 H+ + NAD + L-Glutamate + AMP in the cytosol. Deamido-NAD+:L-glutamine amido-ligase (AMP-forming) (EC 6.3.5.1), encoded by OCPOBL_24195. KEGG R00257; MetaNetX MNXR97678.
- L-Aspartate + Fumarate → H+ + Succinate + Iminoaspartate in the cytosol. L-aspartate : fumarate oxidoreductase (deaminating) (EC 1.4.3.16), encoded by OCPOBL_14035.

Genes: OCPOBL_07080, OCPOBL_24195, OCPOBL_14035, OCPOBL_14030, OCPOBL_14040

Subsystem: NAD de novo biosynthesis I (from aspartate)